A KEGG organism pathway
Organism: Kaistella flava (ex Peng et al. 2021) (Prokaryotes > Bacteria > Bacteroidota > Kaistella)
Derived from the reference map by orthology, which does not show that the pathway is active here.
Only part of this genome's gene assignments is listed here. (part 3 of 6)

## Reaction sequence 39 (genes listed for only part of it)
2) UDP-3-O-(3-hydroxytetradecanoyl)-N-acetylglucosamine <=> UDP-3-O-(3-hydroxytetradecanoyl)-D-glucosamine. UDP-3-O-(3-hydroxytetradecanoyl)-N-acetylglucosamine + H2O <=> UDP-3-O-(3-hydroxytetradecanoyl)-D-glucosamine + Acetate (R04587, EC 3.5.1.108). Catalysed by UDP-3-O-[3-hydroxymyristoyl] N-acetylglucosamine deacetylase / 3-hydroxyacyl-[acyl-carrier-protein] dehydratase: Q73A0000_09275.
3) UDP-3-O-(3-hydroxytetradecanoyl)-D-glucosamine <=> UDP-2,3-bis(3-hydroxytetradecanoyl)glucosamine. UDP-3-O-(3-hydroxytetradecanoyl)-D-glucosamine + (3R)-3-Hydroxytetradecanoyl-[acyl-carrier protein] <=> UDP-2,3-bis(3-hydroxytetradecanoyl)glucosamine + Acyl-carrier protein (R04550, EC 2.3.1.191). Catalysed by UDP-3-O-[3-hydroxymyristoyl] glucosamine N-acyltransferase: Q73A0000_09260, lpxD (Q73A0000_09280).
4) UDP-2,3-bis(3-hydroxytetradecanoyl)glucosamine <=> Lipid X. UDP-2,3-bis(3-hydroxytetradecanoyl)glucosamine + H2O <=> UMP + Lipid X (R04549, EC 3.6.1.54). Catalysed by UDP-2,3-diacylglucosamine hydrolase: Q73A0000_00380.
5) UDP-2,3-bis(3-hydroxytetradecanoyl)glucosamine + Lipid X <=> Lipid A disaccharide. UDP-2,3-bis(3-hydroxytetradecanoyl)glucosamine + Lipid X <=> UDP + Lipid A disaccharide (R04606, EC 2.4.1.182). Catalysed by lipid-A-disaccharide synthase: Q73A0000_14485.
6) Lipid A disaccharide <=> 2,3,2'3'-Tetrakis(3-hydroxytetradecanoyl)-D-glucosaminyl-1,6-beta-D-glucosamine 1,4'-bisphosphate. ATP + Lipid A disaccharide <=> ADP + 2,3,2'3'-Tetrakis(3-hydroxytetradecanoyl)-D-glucosaminyl-1,6-beta-D-glucosamine 1,4'-bisphosphate (R04657, EC 2.7.1.130). Catalysed by tetraacyldisaccharide 4'-kinase: lpxK (Q73A0000_14830).
7) 2,3,2'3'-Tetrakis(3-hydroxytetradecanoyl)-D-glucosaminyl-1,6-beta-D-glucosamine 1,4'-bisphosphate <=> 3-Deoxy-D-manno-octulosonyl-lipid IV(A). 2,3,2'3'-Tetrakis(3-hydroxytetradecanoyl)-D-glucosaminyl-1,6-beta-D-glucosamine 1,4'-bisphosphate + CMP-3-deoxy-D-manno-octulosonate <=> 3-Deoxy-D-manno-octulosonyl-lipid IV(A) + CMP (R04658, EC 2.4.99.12). Catalysed by 3-deoxy-D-manno-octulosonic-acid transferase: Q73A0000_10955.
8) 3-Deoxy-D-manno-octulosonyl-lipid IV(A) <=> KDO2-lipid IVA. 3-Deoxy-D-manno-octulosonyl-lipid IV(A) + CMP-3-deoxy-D-manno-octulosonate <=> KDO2-lipid IVA + CMP (R05074, EC 2.4.99.13). Catalysed by 3-deoxy-D-manno-octulosonic-acid transferase: Q73A0000_10955.
9) KDO2-lipid IVA <=> Lauroyl-KDO2-lipid IV(A). Dodecanoyl-[acyl-carrier protein] + KDO2-lipid IVA <=> Lauroyl-KDO2-lipid IV(A) + Acyl-carrier protein (R05146, EC 2.3.1.241). Catalysed by Kdo2-lipid IVA lauroyltransferase/acyltransferase: Q73A0000_06500.
10) Lauroyl-KDO2-lipid IV(A) <=> KDO2-lipid A. Reaction R05075.

## Reaction sequence 40 (genes listed for only part of it)
1) L-Aspartate <=> 4-Phospho-L-aspartate. ATP + L-Aspartate <=> ADP + 4-Phospho-L-aspartate (R00480, EC 2.7.2.4). Catalysed by aspartate kinase: Q73A0000_15790; bifunctional aspartokinase / homoserine dehydrogenase 1: Q73A0000_10350.
2) 4-Phospho-L-aspartate <=> L-Aspartate 4-semialdehyde. L-Aspartate 4-semialdehyde + Orthophosphate + NADP+ <=> 4-Phospho-L-aspartate + NADPH + H+ (R02291, EC 1.2.1.11). Catalysed by aspartate-semialdehyde dehydrogenase: Q73A0000_11390.
3) L-Aspartate 4-semialdehyde <=> (2S,4S)-4-Hydroxy-2,3,4,5-tetrahydrodipicolinate. L-Aspartate 4-semialdehyde + Pyruvate <=> (2S,4S)-4-Hydroxy-2,3,4,5-tetrahydrodipicolinate + H2O (R10147, EC 4.3.3.7). Catalysed by 4-hydroxy-tetrahydrodipicolinate synthase: Q73A0000_16210.
4) (2S,4S)-4-Hydroxy-2,3,4,5-tetrahydrodipicolinate <=> 2,3,4,5-Tetrahydrodipicolinate. 2,3,4,5-Tetrahydrodipicolinate + NAD+ + H2O <=> (2S,4S)-4-Hydroxy-2,3,4,5-tetrahydrodipicolinate + NADH + H+ (R04198, EC 1.17.1.8). Catalysed by 4-hydroxy-tetrahydrodipicolinate reductase: dapB (Q73A0000_07350). Alternatively: 2,3,4,5-Tetrahydrodipicolinate + NADP+ + H2O <=> (2S,4S)-4-Hydroxy-2,3,4,5-tetrahydrodipicolinate + NADPH + H+ (R04199, EC 1.17.1.8). Catalysed by 4-hydroxy-tetrahydrodipicolinate reductase: dapB.
5) 2,3,4,5-Tetrahydrodipicolinate <=> N-Succinyl-2-L-amino-6-oxoheptanedioate. Succinyl-CoA + 2,3,4,5-Tetrahydrodipicolinate + H2O <=> CoA + N-Succinyl-2-L-amino-6-oxoheptanedioate (R04365, EC 2.3.1.117). Catalysed by 2,3,4,5-tetrahydropyridine-2,6-dicarboxylate N-succinyltransferase: Q73A0000_06250.
6) N-Succinyl-2-L-amino-6-oxoheptanedioate <=> N-Succinyl-LL-2,6-diaminoheptanedioate. N-Succinyl-LL-2,6-diaminoheptanedioate + 2-Oxoglutarate <=> N-Succinyl-2-L-amino-6-oxoheptanedioate + L-Glutamate (R04475, EC 2.6.1.17). Catalysed by acetylornithine/N-succinyldiaminopimelate aminotransferase: Q73A0000_00525, Q73A0000_01555.
7) N-Succinyl-LL-2,6-diaminoheptanedioate <=> LL-2,6-Diaminoheptanedioate. Reaction R02734.
8) LL-2,6-Diaminoheptanedioate <=> meso-2,6-Diaminoheptanedioate (R02735, EC 5.1.1.7). Catalysed by diaminopimelate epimerase: Q73A0000_07775.
9) meso-2,6-Diaminoheptanedioate <=> L-Lysine. meso-2,6-Diaminoheptanedioate <=> L-Lysine + CO2 (R00451, EC 4.1.1.20). Catalysed by diaminopimelate decarboxylase: lysA (Q73A0000_13130).

## Reaction sequence 41 (genes listed for only part of it)
1) L-Glutamate <=> L-Glutamyl-tRNA(Glu). tRNA(Glu) + L-Glutamate + ATP <=> L-Glutamyl-tRNA(Glu) + Diphosphate + AMP (R05578, EC 6.1.1.24). Catalysed by nondiscriminating glutamyl-tRNA synthetase: Q73A0000_15065.
2) L-Glutamyl-tRNA(Glu) <=> (S)-4-Amino-5-oxopentanoate. L-Glutamyl-tRNA(Glu) + NADPH + H+ <=> (S)-4-Amino-5-oxopentanoate + tRNA(Glu) + NADP+ (R04109, EC 1.2.1.70). Catalysed by glutamyl-tRNA reductase: hemA (Q73A0000_12160).
3) (S)-4-Amino-5-oxopentanoate <=> 5-Aminolevulinate. 5-Aminolevulinate <=> (S)-4-Amino-5-oxopentanoate (R02272, EC 5.4.3.8). Catalysed by glutamate-1-semialdehyde 2,1-aminomutase: hemL (Q73A0000_15490).
4) 5-Aminolevulinate <=> Porphobilinogen. 2 5-Aminolevulinate <=> Porphobilinogen + 2 H2O (R00036, EC 4.2.1.24). Catalysed by porphobilinogen synthase: hemB (Q73A0000_15940).
5) Porphobilinogen <=> Hydroxymethylbilane. 4 Porphobilinogen + H2O <=> Hydroxymethylbilane + 4 Ammonia (R00084, EC 2.5.1.61). Catalysed by hydroxymethylbilane synthase: hemC (Q73A0000_12155).
6) Hydroxymethylbilane <=> Uroporphyrinogen III. Hydroxymethylbilane <=> Uroporphyrinogen III + H2O (R03165, EC 4.2.1.75). Catalysed by uroporphyrinogen-III synthase: Q73A0000_11700, Q73A0000_12150.
7) Uroporphyrinogen III <=> Coproporphyrinogen III. Uroporphyrinogen III <=> Coproporphyrinogen III + 4 CO2 (R03197, EC 4.1.1.37). Catalysed by uroporphyrinogen decarboxylase: hemE (Q73A0000_12145).
8) Coproporphyrinogen III <=> Protoporphyrinogen IX. Coproporphyrinogen III + 2 S-Adenosyl-L-methionine <=> Protoporphyrinogen IX + 2 CO2 + 2 L-Methionine + 2 5'-Deoxyadenosine (R06895, EC 1.3.98.3). Catalysed by oxygen-independent coproporphyrinogen III oxidase: hemN (Q73A0000_07735).
9) Protoporphyrinogen IX <=> Protoporphyrin. Reaction R03222 or R09489 or R12605.
10) Protoporphyrin <=> Heme. Protoporphyrin + Fe2+ <=> Heme + 2 H+ (R00310, EC 4.98.1.1). Catalysed by protoporphyrin/coproporphyrin ferrochelatase: Q73A0000_09900.

## Reaction sequence 42 (genes listed for only part of it)
1) GTP <=> 2,5-Diamino-6-(5-phospho-D-ribosylamino)pyrimidin-4(3H)-one. GTP + 4 H2O <=> Formate + 2,5-Diamino-6-(5-phospho-D-ribosylamino)pyrimidin-4(3H)-one + 2 Orthophosphate (R00425, EC 3.5.4.25). Catalysed by GTP cyclohydrolase II: ribA (Q73A0000_13815); 3,4-dihydroxy 2-butanone 4-phosphate synthase / GTP cyclohydrolase II: ribB (Q73A0000_09910).
2) 2,5-Diamino-6-(5-phospho-D-ribosylamino)pyrimidin-4(3H)-one <=> 5-Amino-6-(5'-phosphoribosylamino)uracil. 2,5-Diamino-6-(5-phospho-D-ribosylamino)pyrimidin-4(3H)-one + H2O <=> 5-Amino-6-(5'-phosphoribosylamino)uracil + Ammonia (R03459, EC 3.5.4.26). Catalysed by diaminohydroxyphosphoribosylaminopyrimidine deaminase / 5-amino-6-(5-phosphoribosylamino)uracil reductase: ribD (Q73A0000_00980).
3) 5-Amino-6-(5'-phosphoribosylamino)uracil <=> 5-Amino-6-(5'-phospho-D-ribitylamino)uracil. 5-Amino-6-(5'-phospho-D-ribitylamino)uracil + NADP+ <=> 5-Amino-6-(5'-phosphoribosylamino)uracil + NADPH + H+ (R03458, EC 1.1.1.193). Catalysed by diaminohydroxyphosphoribosylaminopyrimidine deaminase / 5-amino-6-(5-phosphoribosylamino)uracil reductase: ribD.
4) 5-Amino-6-(5'-phospho-D-ribitylamino)uracil <=> 5-Amino-6-(1-D-ribitylamino)uracil. Reaction R07280.
5) New starting compound: D-Ribulose 5-phosphate <=> L-3,4-Dihydroxybutan-2-one 4-phosphate. D-Ribulose 5-phosphate <=> L-3,4-Dihydroxybutan-2-one 4-phosphate + Formate (R07281, EC 4.1.99.12). Catalysed by 3,4-dihydroxy 2-butanone 4-phosphate synthase / GTP cyclohydrolase II: ribB.
6) 5-Amino-6-(1-D-ribitylamino)uracil + L-3,4-Dihydroxybutan-2-one 4-phosphate <=> 6,7-Dimethyl-8-(D-ribityl)lumazine. 5-Amino-6-(1-D-ribitylamino)uracil + L-3,4-Dihydroxybutan-2-one 4-phosphate <=> 6,7-Dimethyl-8-(D-ribityl)lumazine + 2 H2O + Orthophosphate (R04457, EC 2.5.1.78). Catalysed by 6,7-dimethyl-8-ribityllumazine synthase: Q73A0000_11620.
7) 6,7-Dimethyl-8-(D-ribityl)lumazine <=> Riboflavin. 2 6,7-Dimethyl-8-(D-ribityl)lumazine <=> Riboflavin + 5-Amino-6-(1-D-ribitylamino)uracil (R00066, EC 2.5.1.9). Catalysed by riboflavin synthase: Q73A0000_14995.
8) Riboflavin <=> FMN. ATP + Riboflavin <=> ADP + FMN (R00549, EC 2.7.1.26). Catalysed by riboflavin kinase / FMN adenylyltransferase: Q73A0000_03410.
9) FMN <=> FAD. ATP + FMN <=> Diphosphate + FAD (R00161, EC 2.7.7.2). Catalysed by riboflavin kinase / FMN adenylyltransferase: Q73A0000_03410.

## Reaction sequence 43 (genes listed for only part of it)
1) Malonyl-[acyl-carrier protein] <=> Malonyl-[acp] methyl ester. Reaction R09543.
2) Malonyl-[acp] methyl ester <=> 3-Ketoglutaryl-[acp] methyl ester. Malonyl-[acp] methyl ester + Malonyl-[acyl-carrier protein] <=> 3-Ketoglutaryl-[acp] methyl ester + CO2 + Acyl-carrier protein (R10115, EC 2.3.1.179). Catalysed by 3-oxoacyl-[acyl-carrier-protein] synthase II: fabF.
3) 3-Ketoglutaryl-[acp] methyl ester <=> 3-Hydroxyglutaryl-[acp] methyl ester. 3-Ketoglutaryl-[acp] methyl ester + NADPH + H+ <=> 3-Hydroxyglutaryl-[acp] methyl ester + NADP+ (R10116, EC 1.1.1.100). Catalysed by 3-oxoacyl-[acyl-carrier protein] reductase: fabG.
4) 3-Hydroxyglutaryl-[acp] methyl ester <=> Enoylglutaryl-[acp] methyl ester. 3-Hydroxyglutaryl-[acp] methyl ester <=> Enoylglutaryl-[acp] methyl ester + H2O (R10117, EC 4.2.1.59). Catalysed by 3-hydroxyacyl-[acyl-carrier-protein] dehydratase: Q73A0000_01455.
5) Enoylglutaryl-[acp] methyl ester <=> Glutaryl-[acp] methyl ester. Enoylglutaryl-[acp] methyl ester + NADPH + H+ <=> Glutaryl-[acp] methyl ester + NADP+ (R10118, EC 1.3.1.10). Catalysed by enoyl-[acyl-carrier protein] reductase I: Q73A0000_11580.
6) Glutaryl-[acp] methyl ester <=> 3-Ketopimeloyl-[acp] methyl ester. Glutaryl-[acp] methyl ester + Malonyl-[acyl-carrier protein] <=> 3-Ketopimeloyl-[acp] methyl ester + CO2 + Acyl-carrier protein (R10119, EC 2.3.1.179). Catalysed by 3-oxoacyl-[acyl-carrier-protein] synthase II: fabF.
7) 3-Ketopimeloyl-[acp] methyl ester <=> 3-Hydroxypimeloyl-[acp] methyl ester. 3-Ketopimeloyl-[acp] methyl ester + NADPH + H+ <=> 3-Hydroxypimeloyl-[acp] methyl ester + NADP+ (R10120, EC 1.1.1.100). Catalysed by 3-oxoacyl-[acyl-carrier protein] reductase: fabG.
8) 3-Hydroxypimeloyl-[acp] methyl ester <=> Enoylpimeloyl-[acp] methyl ester. 3-Hydroxypimeloyl-[acp] methyl ester <=> Enoylpimeloyl-[acp] methyl ester + H2O (R10121, EC 4.2.1.59). Catalysed by 3-hydroxyacyl-[acyl-carrier-protein] dehydratase: Q73A0000_01455.
9) Enoylpimeloyl-[acp] methyl ester <=> Pimeloyl-[acyl-carrier protein] methyl ester. Enoylpimeloyl-[acp] methyl ester + NADPH + H+ <=> Pimeloyl-[acyl-carrier protein] methyl ester + NADP+ (R10122, EC 1.3.1.10). Catalysed by enoyl-[acyl-carrier protein] reductase I: Q73A0000_11580.
10) Pimeloyl-[acyl-carrier protein] methyl ester <=> Pimeloyl-[acyl-carrier protein]. Reaction R09725.

## Reaction sequence 44 (genes listed for only part of it)
1) Chorismate <=> Isochorismate. Reaction R01717.
2) Isochorismate <=> 2-Succinyl-5-enolpyruvyl-6-hydroxy-3-cyclohexene-1-carboxylate. Isochorismate + 2-Oxoglutarate <=> 2-Succinyl-5-enolpyruvyl-6-hydroxy-3-cyclohexene-1-carboxylate + CO2 (R08165, EC 2.2.1.9). Catalysed by 2-succinyl-5-enolpyruvyl-6-hydroxy-3-cyclohexene-1-carboxylate synthase: menD (Q73A0000_11800).
3) 2-Succinyl-5-enolpyruvyl-6-hydroxy-3-cyclohexene-1-carboxylate <=> (1R,6R)-6-Hydroxy-2-succinylcyclohexa-2,4-diene-1-carboxylate. Reaction R08166.
4) (1R,6R)-6-Hydroxy-2-succinylcyclohexa-2,4-diene-1-carboxylate <=> 2-Succinylbenzoate. Reaction R04031.
5) 2-Succinylbenzoate <=> 2-Succinylbenzoyl-CoA. ATP + 2-Succinylbenzoate + CoA <=> AMP + Diphosphate + 2-Succinylbenzoyl-CoA (R04030, EC 6.2.1.26). Catalysed by o-succinylbenzoate---CoA ligase: Q73A0000_13960.
6) 2-Succinylbenzoyl-CoA <=> 1,4-Dihydroxy-2-naphthoyl-CoA. 2-Succinylbenzoyl-CoA <=> 1,4-Dihydroxy-2-naphthoyl-CoA + H2O (R07263, EC 4.1.3.36). Catalysed by naphthoate synthase: Q73A0000_02720.
7) 1,4-Dihydroxy-2-naphthoyl-CoA <=> 1,4-Dihydroxy-2-naphthoate. 1,4-Dihydroxy-2-naphthoyl-CoA + H2O <=> 1,4-Dihydroxy-2-naphthoate + CoA (R07262, EC 3.1.2.28). Catalysed by 1,4-dihydroxy-2-naphthoyl-CoA hydrolase: Q73A0000_16180.
8) 1,4-Dihydroxy-2-naphthoate + all-trans-Polyprenyl diphosphate <=> Demethylmenaquinol. all-trans-Polyprenyl diphosphate + 1,4-Dihydroxy-2-naphthoate <=> Demethylmenaquinol + Diphosphate + CO2 (R10757, EC 2.5.1.74). Catalysed by 1,4-dihydroxy-2-naphthoate polyprenyltransferase: menA (Q73A0000_02725).
9) Demethylmenaquinol <=> Menaquinol. Demethylmenaquinol + S-Adenosyl-L-methionine <=> Menaquinol + S-Adenosyl-L-homocysteine (R09736, EC 2.1.1.163). Catalysed by demethylmenaquinone methyltransferase / 2-methoxy-6-polyprenyl-1,4-benzoquinol methylase: ubiE (Q73A0000_16580).

## Reaction sequence 45 (genes listed for only part of it)
1) L-Glutamate <=> N-Acetyl-L-glutamate. Reaction R00259.
2) N-Acetyl-L-glutamate <=> N-Acetyl-L-glutamate 5-phosphate. ATP + N-Acetyl-L-glutamate <=> ADP + N-Acetyl-L-glutamate 5-phosphate (R02649, EC 2.7.2.8). Catalysed by acetylglutamate kinase: argB (Q73A0000_01565).
3) N-Acetyl-L-glutamate 5-phosphate <=> N-Acetyl-L-glutamate 5-semialdehyde. N-Acetyl-L-glutamate 5-semialdehyde + Orthophosphate + NADP+ <=> N-Acetyl-L-glutamate 5-phosphate + NADPH + H+ (R03443, EC 1.2.1.38). Catalysed by N-acetyl-gamma-glutamyl-phosphate reductase: Q73A0000_01550.
4) N-Acetyl-L-glutamate 5-semialdehyde <=> N-Acetylornithine. N-Acetylornithine + 2-Oxoglutarate <=> N-Acetyl-L-glutamate 5-semialdehyde + L-Glutamate (R02283, EC 2.6.1.11). Catalysed by acetylornithine/N-succinyldiaminopimelate aminotransferase: Q73A0000_00525, Q73A0000_01555.
5) N-Acetylornithine + Carbamoyl phosphate <=> N-Acetyl-L-citrulline. Reaction R07245.
6) N-Acetyl-L-citrulline <=> L-Citrulline. N-Acetyl-L-citrulline + H2O <=> Acetate + L-Citrulline (R09107, EC 3.5.1.16). Catalysed by acetylornithine deacetylase: Q73A0000_01570.
7) L-Citrulline + L-Aspartate <=> N-(L-Arginino)succinate. ATP + L-Citrulline + L-Aspartate <=> AMP + Diphosphate + N-(L-Arginino)succinate (R01954, EC 6.3.4.5). Catalysed by argininosuccinate synthase: Q73A0000_01545.
8) N-(L-Arginino)succinate <=> L-Arginine + Fumarate. N-(L-Arginino)succinate <=> Fumarate + L-Arginine (R01086, EC 4.3.2.1). Catalysed by argininosuccinate lyase: argH (Q73A0000_01575).

## Reaction sequence 46 (genes listed for only part of it)
1) GTP <=> Formamidopyrimidine nucleoside triphosphate. Reaction R00428 (folE), as in step 1 of reaction sequence 38.
2) Formamidopyrimidine nucleoside triphosphate <=> 2,5-Diaminopyrimidine nucleoside triphosphate. Reaction R05046 (folE), as in step 2 of reaction sequence 38.
3) 2,5-Diaminopyrimidine nucleoside triphosphate <=> 2,5-Diamino-6-(5'-triphosphoryl-3',4'-trihydroxy-2'-oxopentyl)-amino-4-oxopyrimidine. Reaction R05048 (folE), as in step 3 of reaction sequence 38.
4) 2,5-Diamino-6-(5'-triphosphoryl-3',4'-trihydroxy-2'-oxopentyl)-amino-4-oxopyrimidine <=> 7,8-Dihydroneopterin 3'-triphosphate. Reaction R04639 (folE), as in step 4 of reaction sequence 38.
5) 7,8-Dihydroneopterin 3'-triphosphate <=> 6-Carboxy-5,6,7,8-tetrahydropterin. 7,8-Dihydroneopterin 3'-triphosphate + H2O <=> 6-Carboxy-5,6,7,8-tetrahydropterin + Acetaldehyde + Triphosphate (R09959, EC 4.1.2.50). Catalysed by 6-pyruvoyltetrahydropterin/6-carboxytetrahydropterin synthase: Q73A0000_00375.
6) 6-Carboxy-5,6,7,8-tetrahydropterin <=> 7-Carboxy-7-carbaguanine. 6-Carboxy-5,6,7,8-tetrahydropterin <=> 7-Carboxy-7-carbaguanine + Ammonia (R10002, EC 4.3.99.3). Catalysed by 7-carboxy-7-deazaguanine synthase: Q73A0000_13340.
7) 7-Carboxy-7-carbaguanine <=> 7-Cyano-7-carbaguanine. Reaction R09978.
8) 7-Cyano-7-carbaguanine <=> 7-Aminomethyl-7-carbaguanine. Reaction R07605.

## Reaction sequence 47 (genes listed for only part of it)
1) Oxaloacetate + Propanoyl-CoA <=> 2-Methylcitrate. Reaction R00931.
2) 2-Methylcitrate <=> 2-Methyl-trans-aconitate. Reaction R11263.
3) 2-Methyl-trans-aconitate <=> (Z)-But-2-ene-1,2,3-tricarboxylate. Reaction R11264.
4) (Z)-But-2-ene-1,2,3-tricarboxylate <=> (2S,3R)-3-Hydroxybutane-1,2,3-tricarboxylate. (2S,3R)-3-Hydroxybutane-1,2,3-tricarboxylate <=> (Z)-But-2-ene-1,2,3-tricarboxylate + H2O (R04425, EC 4.2.1.99). Catalysed by aconitate hydratase A / 2-methylisocitrate dehydratase: acnA, Q73A0000_13520.
5) (2S,3R)-3-Hydroxybutane-1,2,3-tricarboxylate <=> Succinate. (2S,3R)-3-Hydroxybutane-1,2,3-tricarboxylate <=> Pyruvate + Succinate (R00409, EC 4.1.3.30). Catalysed by isocitrate/methylisocitrate lyase: aceA.
6) Succinate <=> Fumarate. Reaction R02164 (Q73A0000_14500, Q73A0000_14505, Q73A0000_14495), as in step 8 of reaction sequence 2.
7) Fumarate <=> (S)-Malate. Reaction R01082 (Q73A0000_12995, fumC), as in step 9 of reaction sequence 2.
8) (S)-Malate <=> Oxaloacetate. Reaction R00342 (Q73A0000_15450), as in step 10 of reaction sequence 2. Alternatively: Reaction R00361 (mqo), as in step 10 of reaction sequence 2.

## Reaction sequence 48 (genes listed for only part of it)
1) Phosphoenolpyruvate + D-Erythrose 4-phosphate <=> 2-Dehydro-3-deoxy-D-arabino-heptonate 7-phosphate. Reaction R01826.
2) 2-Dehydro-3-deoxy-D-arabino-heptonate 7-phosphate <=> 3-Dehydroquinate. 2-Dehydro-3-deoxy-D-arabino-heptonate 7-phosphate <=> 3-Dehydroquinate + Orthophosphate (R03083, EC 4.2.3.4). Catalysed by 3-dehydroquinate synthase: aroB (Q73A0000_06445).
3) 3-Dehydroquinate <=> 3-Dehydroshikimate. 3-Dehydroquinate <=> 3-Dehydroshikimate + H2O (R03084, EC 4.2.1.10). Catalysed by 3-dehydroquinate dehydratase II: Q73A0000_10630.
4) 3-Dehydroshikimate <=> Shikimate. Reaction R02413.
5) Shikimate <=> Shikimate 3-phosphate. ATP + Shikimate <=> ADP + Shikimate 3-phosphate (R02412, EC 2.7.1.71). Catalysed by shikimate kinase: Q73A0000_16245.
6) Shikimate 3-phosphate <=> 5-O-(1-Carboxyvinyl)-3-phosphoshikimate. Phosphoenolpyruvate + Shikimate 3-phosphate <=> Orthophosphate + 5-O-(1-Carboxyvinyl)-3-phosphoshikimate (R03460, EC 2.5.1.19). Catalysed by 3-phosphoshikimate 1-carboxyvinyltransferase: Q73A0000_10300.
7) 5-O-(1-Carboxyvinyl)-3-phosphoshikimate <=> Chorismate. 5-O-(1-Carboxyvinyl)-3-phosphoshikimate <=> Chorismate + Orthophosphate (R01714, EC 4.2.3.5). Catalysed by chorismate synthase: aroC (Q73A0000_09950).

## Reaction sequence 49 (genes listed for only part of it)
1) L-Aspartate <=> 4-Phospho-L-aspartate. Reaction R00480 (Q73A0000_15790, Q73A0000_10350), as in step 1 of reaction sequence 40.
2) 4-Phospho-L-aspartate <=> L-Aspartate 4-semialdehyde. Reaction R02291 (Q73A0000_11390), as in step 2 of reaction sequence 40.
3) L-Aspartate 4-semialdehyde <=> L-Homoserine. L-Homoserine + NAD+ <=> L-Aspartate 4-semialdehyde + NADH + H+ (R01773, EC 1.1.1.3). Catalysed by bifunctional aspartokinase / homoserine dehydrogenase 1: Q73A0000_10350. Alternatively: L-Homoserine + NADP+ <=> L-Aspartate 4-semialdehyde + NADPH + H+ (R01775, EC 1.1.1.3). Catalysed by bifunctional aspartokinase / homoserine dehydrogenase 1: Q73A0000_10350.
4) L-Homoserine <=> O-Succinyl-L-homoserine. Reaction R01777.
5) O-Succinyl-L-homoserine <=> L-Cystathionine. Reaction R03260.
6) From the product of step 3: L-Homoserine <=> O-Phospho-L-homoserine. Reaction R01771.
7) O-Phospho-L-homoserine <=> L-Cystathionine. Reaction R13363.
8) L-Cystathionine <=> L-Homocysteine. Reaction R01286.
9) L-Homocysteine <=> L-Methionine. 5-Methyltetrahydrofolate + L-Homocysteine <=> Tetrahydrofolate + L-Methionine (R00946, EC 2.1.1.13). Catalysed by 5-methyltetrahydrofolate--homocysteine methyltransferase: metH (Q73A0000_10335), Q73A0000_10345.

## Reaction sequence 50 (genes listed for only part of it)
1) UDP <=> dUDP. Reaction R02018 (Q73A0000_04185, Q73A0000_09100, Q73A0000_09110), as in step 7 of reaction sequence 7.
2) dUDP <=> dUTP. Reaction R02331 (Q73A0000_03020), as in step 8 of reaction sequence 7.
3) dUTP <=> dUMP. dUTP + H2O <=> dUMP + Diphosphate (R02100, EC 3.6.1.23). Catalysed by dUTP diphosphatase: Q73A0000_13850.
4) dUMP <=> dTMP. dUMP + 5,10-Methylenetetrahydrofolate <=> Dihydrofolate + dTMP (R02101, EC 2.1.1.45). Catalysed by thymidylate synthase: Q73A0000_16125.
5) dTMP <=> dTDP. Reaction R02094.
6) dTDP <=> dTTP. ATP + dTDP <=> ADP + dTTP (R02093, EC 2.7.4.6). Catalysed by nucleoside-diphosphate kinase: Q73A0000_03020.

## Reaction sequence 51 (genes listed for only part of it)
1) L-Tyrosine <=> 3-(4-Hydroxyphenyl)pyruvate. L-Tyrosine + 2-Oxoglutarate <=> 3-(4-Hydroxyphenyl)pyruvate + L-Glutamate (R00734, EC 2.6.1.1, 2.6.1.9). Catalysed by aspartate aminotransferase: Q73A0000_02760, Q73A0000_03085, Q73A0000_14900; histidinol-phosphate aminotransferase: hisC.
2) 3-(4-Hydroxyphenyl)pyruvate <=> Homogentisate. 3-(4-Hydroxyphenyl)pyruvate + Oxygen <=> Homogentisate + CO2 (R02521, EC 1.13.11.27). Catalysed by 4-hydroxyphenylpyruvate dioxygenase: hppD (Q73A0000_08925).
3) Homogentisate <=> 4-Maleylacetoacetate. Homogentisate + Oxygen <=> 4-Maleylacetoacetate (R02519, EC 1.13.11.5). Catalysed by homogentisate 1,2-dioxygenase: Q73A0000_08910.
4) 4-Maleylacetoacetate <=> 4-Fumarylacetoacetate. Reaction R03181.
5) 4-Fumarylacetoacetate <=> Acetoacetate + Fumarate. Acetoacetate + Fumarate <=> 4-Fumarylacetoacetate + H2O (R01364, EC 3.7.1.2). Catalysed by fumarylacetoacetase: fahA (Q73A0000_08935).

## Reaction sequence 52 (genes listed for only part of it)
1) L-Valine <=> 3-Methyl-2-oxobutanoic acid. L-Valine + 2-Oxoglutarate <=> 3-Methyl-2-oxobutanoic acid + L-Glutamate (R01214, EC 2.6.1.42). Catalysed by branched-chain amino acid aminotransferase: Q73A0000_03055.
2) 3-Methyl-2-oxobutanoic acid <=> 2-Dehydropantoate. 5,10-Methylenetetrahydrofolate + 3-Methyl-2-oxobutanoic acid + H2O <=> Tetrahydrofolate + 2-Dehydropantoate (R01226, EC 2.1.2.11). Catalysed by 3-methyl-2-oxobutanoate hydroxymethyltransferase: panB (Q73A0000_13465).
3) 2-Dehydropantoate <=> (R)-Pantoate. Reaction R02472.
4) New starting compound: L-Aspartate <=> beta-Alanine. L-Aspartate <=> beta-Alanine + CO2 (R00489, EC 4.1.1.11). Catalysed by aspartate 1-decarboxylase: Q73A0000_00575.
5) (R)-Pantoate + beta-Alanine <=> Pantothenate. ATP + (R)-Pantoate + beta-Alanine <=> AMP + Diphosphate + Pantothenate (R02473, EC 6.3.2.1). Catalysed by pantoate--beta-alanine ligase: Q73A0000_15675.

## Reaction sequence 53 (genes listed for only part of it)
1) Acetyl-CoA <=> Acetoacetyl-CoA. 2 Acetyl-CoA <=> CoA + Acetoacetyl-CoA (R00238, EC 2.3.1.16, 2.3.1.9). Catalysed by acetyl-CoA C-acetyltransferase: Q73A0000_04500; acetyl-CoA acyltransferase: Q73A0000_04615.
2) Acetoacetyl-CoA + Acetyl-CoA <=> (S)-3-Hydroxy-3-methylglutaryl-CoA. Reaction R01978.
3) (S)-3-Hydroxy-3-methylglutaryl-CoA <=> (R)-Mevalonate. Reaction R02082.
4) (R)-Mevalonate <=> (R)-5-Phosphomevalonate. ATP + (R)-Mevalonate <=> ADP + (R)-5-Phosphomevalonate (R02245, EC 2.7.1.36). Catalysed by mevalonate kinase: Q73A0000_04490.
5) (R)-5-Phosphomevalonate <=> (R)-5-Diphosphomevalonate. Reaction R03245.
6) (R)-5-Diphosphomevalonate <=> Isopentenyl diphosphate. ATP + (R)-5-Diphosphomevalonate <=> ADP + Orthophosphate + Isopentenyl diphosphate + CO2 (R01121, EC 4.1.1.33). Catalysed by diphosphomevalonate decarboxylase: Q73A0000_15865.
7) Isopentenyl diphosphate <=> Dimethylallyl diphosphate (R01123, EC 5.3.3.2). Catalysed by isopentenyl-diphosphate Delta-isomerase: Q73A0000_16630.

## Reaction sequence 54 (genes listed for only part of it)
1) D-Fructose 6-phosphate <=> D-Glucosamine 6-phosphate. L-Glutamine + D-Fructose 6-phosphate <=> L-Glutamate + D-Glucosamine 6-phosphate (R00768, EC 2.6.1.16). Catalysed by glutamine---fructose-6-phosphate transaminase (isomerizing): glmS (Q73A0000_15690).
2) D-Glucosamine 6-phosphate <=> alpha-D-Glucosamine 1-phosphate. Reaction R02060.
3) alpha-D-Glucosamine 1-phosphate <=> N-Acetyl-alpha-D-glucosamine 1-phosphate. Reaction R05332.
4) N-Acetyl-alpha-D-glucosamine 1-phosphate <=> UDP-N-acetyl-alpha-D-glucosamine. Reaction R00416.
5) UDP-N-acetyl-alpha-D-glucosamine <=> UDP-N-acetyl-3-(1-carboxyvinyl)-D-glucosamine. Phosphoenolpyruvate + UDP-N-acetyl-alpha-D-glucosamine <=> UDP-N-acetyl-3-(1-carboxyvinyl)-D-glucosamine + Orthophosphate (R00660, EC 2.5.1.7). Catalysed by UDP-N-acetylglucosamine 1-carboxyvinyltransferase: murA (Q73A0000_08070).
6) UDP-N-acetyl-3-(1-carboxyvinyl)-D-glucosamine <=> UDP-N-acetylmuramate. UDP-N-acetylmuramate + NAD+ <=> UDP-N-acetyl-3-(1-carboxyvinyl)-D-glucosamine + NADH + H+ (R03191, EC 1.3.1.98). Catalysed by UDP-N-acetylmuramate dehydrogenase: murB (Q73A0000_14910). Alternatively: UDP-N-acetylmuramate + NADP+ <=> UDP-N-acetyl-3-(1-carboxyvinyl)-D-glucosamine + NADPH + H+ (R03192, EC 1.3.1.98). Catalysed by UDP-N-acetylmuramate dehydrogenase: murB.

## Reaction sequence 55 (genes listed for only part of it)
1) Ammonia <=> L-Glutamine. ATP + L-Glutamate + Ammonia <=> ADP + Orthophosphate + L-Glutamine (R00253, EC 6.3.1.2). Catalysed by glutamine synthetase: Q73A0000_12195.
2) L-Glutamine <=> Carbamoyl phosphate. 2 ATP + L-Glutamine + HCO3- + H2O <=> 2 ADP + Orthophosphate + L-Glutamate + Carbamoyl phosphate (R00575, EC 6.3.5.5). Catalysed by carbamoyl-phosphate synthase large subunit: carB (Q73A0000_01595); carbamoyl-phosphate synthase small subunit: carA (Q73A0000_01590).
3) Carbamoyl phosphate <=> L-Citrulline. Reaction R01398.
4) L-Citrulline <=> N-(L-Arginino)succinate. Reaction R01954 (Q73A0000_01545), as in step 7 of reaction sequence 45.
5) N-(L-Arginino)succinate <=> L-Arginine. Reaction R01086 (argH), as in step 8 of reaction sequence 45.
6) L-Arginine <=> CO2 + Ammonia. Reaction R13308.

## Reaction sequence 56
1) Chorismate <=> Prephenate (R01715, EC 5.4.99.5). Catalysed by chorismate mutase: Q73A0000_03010.
2) Prephenate <=> Phenylpyruvate. Prephenate <=> Phenylpyruvate + H2O + CO2 (R01373, EC 4.2.1.51). Catalysed by prephenate dehydratase: pheA (Q73A0000_16670).
3) Phenylpyruvate <=> L-Phenylalanine. L-Phenylalanine + 2-Oxoglutarate <=> Phenylpyruvate + L-Glutamate (R00694, EC 2.6.1.1, 2.6.1.9). Catalysed by aspartate aminotransferase: Q73A0000_02760, Q73A0000_03085, Q73A0000_14900; histidinol-phosphate aminotransferase: hisC.

## Reaction sequence 57 (genes listed for only part of it)
1) L-Methionine <=> S-Adenosyl-L-methionine. Orthophosphate + Diphosphate + S-Adenosyl-L-methionine <=> ATP + L-Methionine + H2O (R00177, EC 2.5.1.6). Catalysed by S-adenosylmethionine synthetase: Q73A0000_13570.
2) S-Adenosyl-L-methionine <=> S-Adenosyl-L-homocysteine. Reaction R04858.

This pathway is Metabolic pathways - Kaistella flava (ex Peng et al. 2021).
KEGG pathway kfa01100
